Path2Models BMID000000140712: Glutathione metabolism
Organism: Neisseria meningitidis serogroup B (strain MC58)
18 reactions and 18 genes.
The model assigns no subsystems; reactions are grouped by the KEGG pathway of their KEGG reaction, so a group may be only a fragment of its pathway. Arrows are two-way because the pipeline did not curate directions.

reaction | equation | compartment | EC | gene rule | PMID
6-phospho-D-gluconate:NADP+ 2-oxidoreductase (decarboxylating) | CO(2) + D-ribulose 5-phosphate(2-) + NADPH <-> 6-phosphonatooxy-D-gluconate + NADP(+) | intracellular | 1.1.1.-, 1.1.1.44 | NMB0015 or MetaCyc_GHGG_16_MONOMER | -
D-glucose-6-phosphate:NADP+ 1-oxidoreductase | H(+) + 6-O-phosphono-D-glucono-1,5-lactone + NADPH <-> NADP(+) + beta-D-glucose 6-phosphate(2-) | intracellular | 1.1.1.49 | NMB1392 or MetaCyc_GHGG_1430_MONOMER | -
Isocitrate:NADP+ oxidoreductase (decarboxylating) | CO(2) + 2-oxoglutarate + NADPH <-> NADP(+) + isocitrate(3-) | intracellular | 1.1.1.42 | NMB0920 | -
glutathione:NADP+ oxidoreductase | H(+) + glutathione disulfide(2-) + NADPH <-> NADP(+) + 2 glutathione | intracellular | 1.6.4.2, 1.8.1.7 | MetaCyc_GHGG_994_MONOMER | -
glutathione:hydrogen-peroxide oxidoreductase | hydrogen peroxide + 2 glutathione <-> glutathione disulfide(2-) + 2 H2O | intracellular | 1.11.1.9 | NMB1621 or MetaCyc_GHGG_1670_MONOMER | -
glutathione:lipid-hydroperoxide oxidoreductase | lipid + glutathione disulfide(2-) + 2 H2O <-> alkyl hydroperoxide + 2 glutathione | intracellular | 1.11.1.12 | MetaCyc_GHGG_1670_MONOMER | -
gamma-L-glutamyl-L-cysteine:glycine ligase (ADP-forming) | H(+) + glutathione + ADP + phosphate <-> glycine + ATP + L-gamma-glutamyl-L-cysteinate(1-) | intracellular | 6.3.2.3 | NMB1559 or MetaCyc_GHGG_1600_MONOMER | -
L-glutamate:L-cysteine gamma-ligase (ADP-forming) | H(+) + L-gamma-glutamyl-L-cysteinate(1-) + ADP + phosphate <-> ATP + L-cysteine zwitterion + L-glutamate | intracellular | 6.3.2.2 | NMB1037 or MetaCyc_GHGG_1074_MONOMER | -
L-cysteinylglycine dipeptidase | H2O + L-cysteinylglycine <-> glycine + L-cysteine zwitterion | intracellular | 3.4.11.1, 3.4.11.2, 3.4.11.23, 3.4.13.-, 3.4.13.18, 3.4.13.3 | NMB1416 or MetaCyc_GHGG_1454_MONOMER | -
R04951 | H2O + R-S-Cysteinylglycine <-> S-alkyl-L-cysteine + glycine | intracellular | 3.4.11.1, 3.4.11.2, 3.4.11.23, 3.4.13.- | NMB1416 | -
(5-Glutamyl)-peptide:amino-acid 5-glutamyltransferase | H2O + R-S-Glutathione <-> H(+) + R-S-Cysteinylglycine + L-glutamate | intracellular | 2.3.2.2 | NMB1057 | -
glutathione gamma-glutamylaminopeptidase | H2O + glutathione <-> L-cysteinylglycine + L-glutamate | intracellular | 2.3.2.2, 3.4.11.4, 3.4.19.13 | NMB1057 | -
glutathione:L-amino-acid 5-glutamyltransferase | H(+) + an L-amino acid + glutathione <-> 5-L-glutamyl amino acid + L-cysteinylglycine | intracellular | 2.3.2.2 | NMB1057 or MetaCyc_GHGG_1094_MONOMER | -
(5-L-Glutamyl)-L-amino-acid 5-glutamyltransferase (cyclizing) | H(+) + an L-amino acid + 5-oxo-L-prolinate <-> 5-L-glutamyl amino acid | intracellular | 2.3.2.4 | - | -
5-oxo-L-proline amidohydrolase (ATP-hydrolysing) | 2 H2O + ATP + 5-oxo-L-prolinate <-> H(+) + ADP + L-glutamate + phosphate | intracellular | 3.5.2.9 | - | -
S-adenosylmethioninamine:spermidine 3-aminopropyltransferase | H(+) + 5'-S-methyl-5'-thioadenosine + spermine(4+) <-> spermidine(3+) + S-adenosylmethioninaminium | intracellular | 2.5.1.16, 2.5.1.22 | NMB0869 | -
S-adenosylmethioninamine:putrescine 3-aminopropyltransferase | H(+) + spermidine(3+) + 5'-S-methyl-5'-thioadenosine <-> putrescine + S-adenosylmethioninaminium | intracellular | 2.5.1.16 | NMB0869 or MetaCyc_GHGG_900_MONOMER | -
S-adenosylmethioninamine:cadaverine 3-aminopropyltransferase | H(+) + 5'-S-methyl-5'-thioadenosine + aminopropylcadaverine <-> S-adenosylmethioninaminium + cadaverine | intracellular | 2.5.1.16 | NMB0869 | -

Genes: NMB0015, MetaCyc_GHGG_16_MONOMER, NMB1392, MetaCyc_GHGG_1430_MONOMER, NMB0869, MetaCyc_GHGG_900_MONOMER, NMB1416, NMB1057, NMB1621, MetaCyc_GHGG_1670_MONOMER, NMB0920, NMB1559, MetaCyc_GHGG_1600_MONOMER, NMB1037, MetaCyc_GHGG_1074_MONOMER, MetaCyc_GHGG_1454_MONOMER, MetaCyc_GHGG_1094_MONOMER, MetaCyc_GHGG_994_MONOMER